Cardiolipin Biosynthesis CL(10:0/16:1(11Z)/16:1(9Z)/28:1(9Z)) (SMP0004565, PW005363)

Organism: Saccharomyces cerevisiae
Category: Metabolite Pathway / Metabolic

Summary
The biosynthesis of cardiolipin (CL) begins in the endoplasmic reticulum. Glycerone phosphate interacts with an NADPH resulting in the release of NADP and glycerol 3-phosphate. Glycerol 3-phosphate reacts with glycerol-3-phosphate O-acyltransferase resulting in the release of 1-acyl-sn-glycerol 3-phosphate (lysophosphatidic acid or LysoPA). The resulting compound reacts with an acyl-CoA via lysophosphatidate acyltransferase, resulting in the release of a phosphatidic acid (PA or 1,2-diacyl-sn-glycerol 3-phosphate). Phosphatidic acid is transported to the mitochondrial outer membrane. Once in, it gets transported into the mitochondrial inner membrane. The phosphatidic acid reacts with cytidine triphosphate through a phosphatidate cytidyltransferase resulting in the release of a CDP-diacylglycerol (CDP-DG). The resulting compound reacts with a glycerol 3-phosphate through a CDP-diacylglycerol-glycerol-3-phosphate 3-phosphatidyltransferase resulting in the release of cytidine monophosphate and phosphatidylglycerophosphate (PGP). PGP reacts with phosphatidylglycerophosphatase GEP4 resulting in the release of phosphatidylglycerol (PG). PG reacts with a CDP-DG through a cardiolipin synthase resulting in the release of CL and cytidine monophosphate. Cardiolipin remodelling begins with the removal of an acyl chain to form 1-monolysocardiolipin (1-MLCL) via the lipase Cld1p. This is followed by the enzyme Taz1p transferring an acyl chain from a phospholipid (e.g. phosphatidylcholine) to reform cardiolipin.

Reactions
1. Hydrogen Ion + Glycerone phosphate + NADPH => NADP + Glycerol 3-phosphate
2. (2E)-Hexadecenoyl-CoA + Glycerol 3-phosphate => Coenzyme A + 1-palmitoylglycerol 3-phosphate; catalysed by Glycerol-3-phosphate O-acyltransferase (GPT2, SCT1)
3. Palmityl-CoA + 1-palmitoylglycerol 3-phosphate => Coenzyme A + PA(10:0/16:1(11Z)); catalysed by oleoyl-CoA: lysophosphatidate acyltransferase (LOA1, ALE1, TGL4, SLC1, TGL5)
4. Transport: PA(10:0/16:1(11Z)) [Endoplasmic Reticulum] => PA(10:0/16:1(11Z)) [Mitochondrial Outer Membrane]; transporter: ERMES COMPLEX (MMM1, MDM12, MDM10, MDM34)
5. Transport: PA(10:0/16:1(11Z)) [Mitochondrial Outer Membrane] => PA(10:0/16:1(11Z)) [Inner Membrane]; transporter: Ups1/Mdm35p heterodimer (UPS1, MDM35)
6. PA(10:0/16:1(11Z)) + Cytidine triphosphate + Hydrogen Ion => Pyrophosphate + CDP-DG(10:0/16:1(11Z)); catalysed by Phosphatidate cytidylyltransferase (CDS1, TAM41); EC 2.7.7.41
7. CDP-DG(10:0/16:1(11Z)) + Glycerol 3-phosphate => Cytidine monophosphate + PGP(16:0/16:0) + Hydrogen Ion; catalysed by CDP-diacylglycerol--glycerol-3-phosphate 3-phosphatidyltransferase (PGS1); EC 2.7.8.5
8. Water + PGP(16:0/16:0) => PG(16:0/16:0) + Phosphate; catalysed by Phosphatidylglycerophosphatase GEP4, mitochondrial (GEP4); EC 3.1.3.27
9. PG(16:0/16:0) + CDP-DG(16:1(9Z)/28:1(9Z)) => Cytidine monophosphate + Hydrogen Ion + CL(10:0/16:1(11Z)/16:1(9Z)/28:1(9Z)); catalysed by Cardiolipin synthase (CMP-forming) (CRD1); EC 2.7.8.41
10. CL(10:0/16:1(11Z)/16:1(9Z)/28:1(9Z)) => CL(10:0/16:1(11Z)/16:1(9Z)/28:1(9Z)) (the change is not specified)
11. CL(10:0/16:1(11Z)/16:1(9Z)/28:1(9Z)) => 1-MLCL(0:0/16:0/16:0/16:0); catalysed by lipase Cldp1 (CENPK1137D_3078)
12. 1-MLCL(0:0/16:0/16:0/16:0) => 2-MLCL(16:0/16:0/16:0/0:0)
13. 2-MLCL(16:0/16:0/16:0/0:0) => 2-MLCL(16:0/16:0/16:0/0:0) (the change is not specified)
14. 2-MLCL(16:0/16:0/16:0/0:0) => CL(10:0/16:1(11Z)/16:1(9Z)/28:1(9Z)); catalysed by transacylase Taz1p (CENPK1137D_1833)

Proteins
Glycerol-3-phosphate O-acyltransferase 2 (GPT2, P36148); Glycerol-3-phosphate O-acyltransferase 1 (SCT1, P32784); acyl-CoA:lyso-phospholipid acyltransferase (ALE1, Q08548); Probable 1-acyl-sn-glycerol-3-phosphate acyltransferase (SLC1, P33333); Lipase 4 (TGL4, P36165); Lysophosphatidic acid:oleoyl-CoA acyltransferase 1 (LOA1, Q06508); Lipase 5 (TGL5, Q12043); CDP-diacylglycerol--glycerol-3-phosphate 3-phosphatidyltransferase (PGS1, P25578); Phosphatidate cytidylyltransferase, mitochondrial (TAM41, P53230); Phosphatidylglycerophosphatase GEP4, mitochondrial (GEP4, P38812); Protein UPS1, mitochondrial (UPS1, Q05776); Mitochondrial distribution and morphology protein 34 (MDM34, P53083); Phosphatidate cytidylyltransferase (CDS1, P38221); Mitochondrial distribution and morphology protein 35 (MDM35, O60200); Maintenance of mitochondrial morphology protein 1 (MMM1, P41800); Mitochondrial distribution and morphology protein 10 (MDM10, P18409); Mitochondrial distribution and morphology protein 12 (MDM12, Q92328); Cardiolipin synthase (CMP-forming) (CRD1, Q07560); lipase Cldp1 (CENPK1137D_3078, N1P9W4); transacylase Taz1p (CENPK1137D_1833, N1NWI7)

Metabolites
(2E)-Hexadecenoyl-CoA; 1-MLCL(0:0/16:0/16:0/16:0); 1-palmitoylglycerol 3-phosphate; 2-MLCL(16:0/16:0/16:0/0:0); CDP-DG(10:0/16:1(11Z)); CDP-DG(16:1(9Z)/28:1(9Z)); CL(10:0/16:1(11Z)/16:1(9Z)/28:1(9Z)); Coenzyme A; Cytidine monophosphate; Cytidine triphosphate; Glycerol 3-phosphate; Glycerone phosphate; Hydrogen Ion; NADP; NADPH; PA(10:0/16:1(11Z)); PG(16:0/16:0); PGP(16:0/16:0); Palmityl-CoA; Phosphate; Pyrophosphate; Water

References
PMID 8196651, PMID 7961476, PMID 15210723, PMID 7476212, PMID 8789261, PMID 9169874, PMID 11544256, PMID 8196765, PMID 24374639, PMID 7608137, PMID 1332308, PMID 8972579, PMID 8203164